Streptococcus_danieliae_DSM22233.comb (thh32/MiMiC2): (S)-lactate fermentation to propanoate, acetate and hydrogen
Organism: Streptococcus danieliae
3 reactions and 2 genes.
The model file names no subsystems; reactions are grouped by the subsystem or pathway that their identifiers have in BiGG, VMH, KEGG or MetaCyc, so a group may be only a fragment of its pathway.

1. acetyl-CoA:phosphate acetyltransferase, EC 2.3.1.8
   Phosphate + Acetyl-CoA <-> CoA + Acetylphosphate  (cytosol)
   Genes: NODE_103_length_2115_cov_1.044161_1202_243
   KEGG R00230; MetaNetX MNXR103319

2. (S)-Lactate:NAD+ oxidoreductase, EC 1.1.1.27
   NAD + L-Lactate <-> Pyruvate + H+ + NADH  (cytosol)
   Genes: NODE_387_length_1158_cov_1.624422_3_923
   KEGG R00703; MetaNetX MNXR101040

3. 3-Mercaptolactate:NAD+ oxidoreductase, EC 1.1.1.27
   NAD + 3-Mercaptolactate <-> H+ + NADH + Mercaptopyruvate  (cytosol)
   Genes: NODE_387_length_1158_cov_1.624422_3_923
   KEGG R03104; MetaNetX MNXR107949

Genes: NODE_103_length_2115_cov_1.044161_1202_243, NODE_387_length_1158_cov_1.624422_3_923